727.532 (emmamglass/ProbioticsAndWomensHealth): Nicotinate and nicotinamide metabolism
Organism: Haemophilus influenzae
13 reactions and 15 genes.
The model file names no subsystems; reactions are grouped by the subsystem or pathway that their identifiers have in BiGG, VMH, KEGG or MetaCyc, so a group may be only a fragment of its pathway.
Gene identifiers with a prefix, such as hiu:HIB_15320, appear to be sequence matches in KEGG and can belong to other species.

1. Nad(P)(+) Transhydrogenase (B-Specific), EC 1.6.1.1, 1.6.1.2, 1.6.1.3
   NAD + NADPH ⇌ NADH + NADP  (cytosol)
   Genes: hiu:HIB_15320 or hih:NF38_06615

2. Quinolinate Synthase, EC 2.5.1.72
   Iminoaspartate + Glycerone-phosphate → Quinolinate + 2 H2O + Phosphate + H+  (cytosol)
   Genes: saga:M5M_19155

3. Rxnbwi-19.X, EC 2.7.1.23
   ATP + NAD ⇌ NADP + ADP + H+  (cytosol)
   Genes: hiz:R2866_0633

4. NAD diphosphatase, EC 3.6.1.22, 3.6.1.9
   H2O + NAD → AMP + 2 H+ + Nicotinamide ribonucleotide  (cytosol)
   Genes: hit:NTHI0591 or hiw:NTHI477_01544

5. Atp:Nicotinamide-Nucleotide Adenylyltransferase, Nucleus, EC 2.7.7.1, 2.7.7.18
   Nicotinamide ribonucleotide + ATP ⇌ NAD + PPi  (cytosol)
   Genes: gdj:Gdia_1083 or hif:HIBPF_15480

6. Nicotinamide ribonucleotide phosphohydrolase, EC 3.1.3.5
   H2O + Nicotinamide ribonucleotide ⇌ N-Ribosylnicotinamide + Phosphate  (cytosol)
   Genes: hip:CGSHiEE_04680 or hiw:NTHI477_00146 or hit:NTHI0303 or hiw:NTHI477_01798 or bana:BARAN1_0251

7. N-Ribosylnicotinamide:orthophosphate ribosyltransferase, EC 2.4.2.1
   Phosphate + N-Ribosylnicotinamide ⇌ Nicotinamide + H+ + Ribose 1-phosphate  (cytosol)
   Genes: hiq:CGSHiGG_05840

8. Nicotinate D-ribonucleoside:orthophosphate ribosyltransferase, EC 2.4.2.1
   Nicotinate D-ribonucleoside + Phosphate ⇌ Niacin + H+ + Ribose 1-phosphate  (cytosol)
   Genes: hiq:CGSHiGG_05840

9. Nicotinate Phosphoribosyltransferase, EC 2.4.2.11
   PPi + Nicotinate ribonucleotide ⇌ PRPP + Niacin  (cytosol)
   Genes: aaxa:NCTC10138_01451

10. ATP:N-ribosylnicotinamide 5'-phosphotransferase, EC 2.7.1.22
   ATP + N-Ribosylnicotinamide ⇌ ADP + H+ + Nicotinamide ribonucleotide  (cytosol)
   Genes: hif:HIBPF_15480

11. Atp:Nicotinamide-Nucleotide Adenylyltransferase, Nucleus, EC 2.7.7.1, 2.7.7.18
   Nicotinate ribonucleotide + ATP → Deamido-NAD + PPi  (cytosol)
   Genes: gdj:Gdia_1083 or hif:HIBPF_15480

12. Deamino-NAD+ nucleotidohydrolase, EC 3.6.1.22, 3.6.1.9
   H2O + Deamido-NAD ⇌ AMP + 2 H+ + Nicotinate ribonucleotide  (cytosol)
   Genes: hit:NTHI0591 or hiw:NTHI477_01544

13. Nicotinate D-ribonucleotide phosphohydrolase, EC 3.1.3.5
   H2O + Nicotinate ribonucleotide → Nicotinate D-ribonucleoside + Phosphate  (cytosol)
   Genes: hip:CGSHiEE_04680 or hiw:NTHI477_00146 or hit:NTHI0303 or hiw:NTHI477_01798 or bana:BARAN1_0251

Genes: gdj:Gdia_1083, hif:HIBPF_15480, hiu:HIB_15320, hih:NF38_06615, hip:CGSHiEE_04680, hiw:NTHI477_00146, hit:NTHI0303, hiw:NTHI477_01798, bana:BARAN1_0251, saga:M5M_19155, hiq:CGSHiGG_05840, hiz:R2866_0633, hit:NTHI0591, hiw:NTHI477_01544, aaxa:NCTC10138_01451